Cardiolipin Biosynthesis CL(i-12:0/i-22:0/i-17:0/i-15:0) (SMP0054500, PW055408)

Organism: Homo sapiens
Category: Disease

Description:
Cardiolipin (CL) is an important component of the inner mitochondrial membrane where it constitutes about 20% of the total lipid composition. It is essential for the optimal function of numerous enzymes that are involved in mitochondrial energy metabolism. (Wikipedia) Cardiolipin biosynthesis occurs mainly in the mitochondria, but there also exists an alternative synthesis route for CDP-diacylglycerol that takes place in the endoplasmic reticulum. This second route may supplement this pathway. All membrane-localized enzymes are coloured dark green in the image. First, dihydroxyacetone phosphate (or glycerone phosphate) from glycolysis is used by the cytosolic enzyme glycerol-3-phosphate dehydrogenase [NAD(+)] to synthesize sn-glycerol 3-phosphate. Second, the mitochondrial outer membrane enzyme glycerol-3-phosphate acyltransferase esterifies an acyl-group to the sn-1 position of sn-glycerol 3-phosphate to form 1-acyl-sn-glycerol 3-phosphate (lysophosphatidic acid or LPA). Third, the enzyme 1-acyl-sn-glycerol-3-phosphate acyltransferase converts LPA into phosphatidic acid (PA or 1,2-diacyl-sn-glycerol 3-phosphate) by esterifying an acyl-group to the sn-2 position of the glycerol backbone. PA is then transferred to the inner mitochondrial membrane to continue cardiolipin synthesis. Fourth, magnesium-dependent phosphatidate cytidylyltransferase catalyzes the conversion of PA into CDP-diacylglycerol. Fifth, CDP-diacylglycerol--glycerol-3-phosphate 3-phosphatidyltransferase synthesizes phosphatidylglycerophosphate (PGP). Sixth, phosphatidylglycerophosphatase and protein-tyrosine phosphatase dephosphorylates PGP to form phosphatidylglycerol (PG). Last, cardiolipin synthase catalyzes the synthesis of cardiolipin by transferring a phosphatidyl group from a second CDP-diacylglycerol to PG. It requires a divalent metal cation cofactor. Newly synthesized cardiolipins undergo remodeling, a process carried out by the enzyme tafazzin. A mutated tafazzin gene disrupts this post-synthetic remodeling and causes Barth syndrome (BTHS), an X-linked human disease (PMID: 16973164). BTHS patients seem to lack acyl specificity and consequently, many potential cardiolipin species can exist (PMID: 16226238).

Proteins:
Phosphatidate cytidylyltransferase 2 (CDS2, O95674); Cardiolipin synthase (CRLS1, Q9UJA2); CDP-diacylglycerol--glycerol-3-phosphate 3-phosphatidyltransferase, mitochondrial (PGS1, Q32NB8); Glycerol-3-phosphate acyltransferase 1, mitochondrial (GPAM, Q9HCL2); Glycerol-3-phosphate dehydrogenase [NAD(+)], cytoplasmic (GPD1, P21695); Phosphatidylglycerophosphatase and protein-tyrosine phosphatase 1 (PTPMT1, Q8WUK0); 1-acyl-sn-glycerol-3-phosphate acyltransferase epsilon (AGPAT5, Q9NUQ2)

Metabolites:
CDP-DG(i-12:0/i-22:0); CDP-DG(i-17:0/i-15:0); CL(i-12:0/i-22:0/i-17:0/i-15:0); Coenzyme A; Cytidine monophosphate; Cytidine triphosphate; Dihydroxyacetone phosphate; Glycerol 3-phosphate; Hydrogen Ion; Isodocosanoyl-CoA; Isododecanoyl-CoA; LPA(i-12:0/0:0); NAD; NADH; PA(i-12:0/i-22:0); PG(i-12:0/i-22:0); PGP(i-12:0/i-22:0); Phosphate; Pyrophosphate; Water

Reactions:
1. NADH + Dihydroxyacetone phosphate + Hydrogen Ion => NAD + Glycerol 3-phosphate; enzyme: Glycerol-3-phosphate dehydrogenase [NAD(+)], cytoplasmic (GPD1)
2. Isododecanoyl-CoA + Glycerol 3-phosphate => Coenzyme A + LPA(i-12:0/0:0); enzyme: Glycerol-3-phosphate acyltransferase 1, mitochondrial (GPAM)
3. LPA(i-12:0/0:0) + Isodocosanoyl-CoA => Coenzyme A + PA(i-12:0/i-22:0); enzyme: 1-acyl-sn-glycerol-3-phosphate acyltransferase epsilon (AGPAT5)
4. PA(i-12:0/i-22:0) + Cytidine triphosphate => CDP-DG(i-12:0/i-22:0) + Pyrophosphate; enzyme: Phosphatidate cytidylyltransferase 2 (CDS2); EC 2.7.7.41
5. CDP-DG(i-12:0/i-22:0) + Glycerol 3-phosphate => Cytidine monophosphate + PGP(i-12:0/i-22:0); enzyme: CDP-diacylglycerol--glycerol-3-phosphate 3-phosphatidyltransferase, mitochondrial (PGS1); EC 2.7.8.5
6. Water + PGP(i-12:0/i-22:0) => PG(i-12:0/i-22:0) + Phosphate; enzyme: Phosphatidylglycerophosphatase and protein-tyrosine phosphatase 1 (PTPMT1)
7. CDP-DG(i-17:0/i-15:0) + PG(i-12:0/i-22:0) => Cytidine monophosphate + CL(i-12:0/i-22:0/i-17:0/i-15:0); enzyme: Cardiolipin synthase (CRLS1)

Linked pathways:
Glycolysis via Dihydroxyacetone phosphate

References:
PMID 16678169, PMID 21173190, PMID 22409430, PMID 18238778, PMID 16460752, PMID 24549054, PMID 7772607, PMID 14702039, PMID 17974005